AGORA2 Klebsiella pneumoniae 361 1301: Others
Organism: Klebsiella pneumoniae 361 1301
5 reactions and 11 genes.
Reactions are grouped by the subsystem they have in other AGORA2 strains.

- 2,3-Dihydroxybenzoate + ATP + H+ -> (2,3-Dihydroxybenzoyl)adenylate + Diphosphate in the cytoplasm. 2,3-dihydroxybenzoate adenylate synthase (EC 2.7.7.58), encoded by J050_RS21485.
- Malonate + H+ -> Acetate + CO2 in the cytoplasm. Malonate decarboxylase (EC 4.1.1.89), encoded by (WP_004152239.1 or WP_002888347.1) and J050_RS01780 and J050_RS01785 and unknown gene and J050_RS01790 and J050_RS01770 and unknown gene.
- NADP+ + Protein dithiol <-> H+ + NADPH + Protein disulfide in the cytoplasm. NADPH protein-disulfide oxidoreductase, encoded by J050_RS12210.
- ATP + Dephospho-CoA + H+ <-> Adenine + 2-(5-triphosphoribosyl)-3-dephospho-CoA in the cytoplasm. triphosphoribosyl-dephospho-CoA synthase, encoded by J050_RS07370 or WP_002913827.1.
- H2O + Peptide-L-methionine + Oxidized thioredoxin <-> Peptide-L-methionine (R)-S-oxide + Reduced thioredoxin in the cytoplasm. Peptide-methionine thioredoxin-disulfide S-oxidoreductase, encoded by J050_RS13035.

Genes: J050_RS21485, WP_004152239.1, WP_002888347.1, J050_RS01780, J050_RS01785, J050_RS01790, J050_RS01770, J050_RS12210, J050_RS07370, WP_002913827.1, J050_RS13035